One subsystem of iCN718 strain model 470.2928, a genome-scale metabolic model of Acinetobacter baumannii strain 470.2928: 11 reactions and 14 genes.

- 2-Oxoglutarate + N-Succinyl-LL-2,6-diaminoheptanedioate <-> L-Glutamate + N-Succinyl-2-L-amino-6-oxoheptanedioate in the cytosol. Succinyldiaminopimelate transaminase (EC 2.6.1.17), encoded by ABAYE2181.
- H2O + N-Succinyl-LL-2,6-diaminoheptanedioate -> LL-2,6-Diaminoheptanedioate + Succinate in the cytosol. Succinyl-diaminopimelate desuccinylase (EC 3.5.1.18), encoded by ABAYE0676.
- LL-2,6-Diaminoheptanedioate <-> Meso-2,6-Diaminoheptanedioate in the cytosol. Diaminopimelate epimerase (EC 5.1.1.7), encoded by ABAYE0861.
- Meso-2,6-Diaminoheptanedioate + H+ -> CO2 + L-Lysine in the cytosol. Diaminopimelate decarboxylase (EC 4.1.1.20), encoded by ABAYE0860.
- ATP C10H12N5O13P3 + L-Lysine + TRNA(Lys) -> AMP C10H12N5O7P + L-Lysine-tRNA (Lys) + Diphosphate in the cytosol. Lysyl-tRNA synthetase (EC 6.1.1.6), encoded by ABAYE0854 or ABAYE2794.
- L-Aspartate 4-semialdehyde + Pyruvate -> 2,3-Dihydrodipicolinate + 2 H2O + H+ in the cytosol. Dihydrodipicolinate synthase, encoded by ABAYE0058 or ABAYE2388 or ABAYE2878 or ABAYE3671.
- 2,3-Dihydrodipicolinate + H+ + NADH -> NAD+ + 2,3,4,5-Tetrahydrodipicolinate in the cytosol. Dihydrodipicolinate reductase (NADH) reversible (EC 1.3.1.26), encoded by ABAYE0036.
- H2O + Succinyl-CoA + 2,3,4,5-Tetrahydrodipicolinate -> CoA + N-Succinyl-2-L-amino-6-oxoheptanedioate in the cytosol. Tetrahydrodipicolinate succinylase (EC 2.3.1.117), encoded by ABAYE0923.
- 2,3-Dihydrodipicolinate + H+ + NADPH -> NADP+ + 2,3,4,5-Tetrahydrodipicolinate in the cytosol. Dihydrodipicolinate reductase (NADPH) (EC 1.3.1.26), encoded by ABAYE0036.
- L-Aspartate 4-semialdehyde + H+ + NADH <-> L-Homoserine + NAD+ in the cytosol. Homoserine dehydrogenase  NADH   irreversible (EC 1.1.1.3), encoded by ABAYE1937 or ABAYE3530.
- L-Homoserine + NADP+ <-> L-Aspartate 4-semialdehyde + H+ + NADPH in the cytosol. Homoserine dehydrogenase (NADPH) (EC 1.1.1.3), encoded by ABAYE1937 or ABAYE3530.

Subsystem: Lysine biosynthesis